Achromobacter xylosoxidans GCA_001299195.1 (cristalzucsd/Achromobacter_xylosoxidans): Amino Acid Metabolism
Organism: Achromobacter xylosoxidans
4 reactions.
The model file names no subsystems; reactions are grouped by the subsystem or pathway that their identifiers have in BiGG, VMH, KEGG or MetaCyc, so a group may be only a fragment of its pathway.

1. Aminopeptidase (AMPEP8)
   H2O + Gly glu L <-> L-Glutamate + Glycine  (cytoplasm)

2. Aminopeptidase (AMPEP12)
   H2O + Gly asn L <-> Glycine + L-Asparagine  (cytoplasm)

3. Aminopeptidase (AMPEP11)
   H2O + Gly pro L -> Glycine + L-Proline  (cytoplasm)

4. Aminopeptidase (AMPEP13)
   H2O + Ala L asp L <-> L-Aspartate + L-Alanine  (cytoplasm)